# Metabolic pathways - Alteromonas sp. D210916BOD_24 (part 5 of 5)
KEGG pathway altd01100
Organism: Alteromonas sp. D210916BOD_24 (Prokaryotes > Bacteria > other Gammaproteobacteria > Alteromonas)
Projected from a reference pathway through KEGG orthologs, so not all of it need apply to this organism.
Only part of this genome's gene assignments is listed here.

[Further reactions]
- UMP <=> Uracil. UMP + Diphosphate <=> Uracil + 5-Phospho-alpha-D-ribose 1-diphosphate (R00966, EC 2.4.2.9). Catalysed by uracil phosphoribosyltransferase: upp (D210916_07650).
- UMP <=> Uridine. UTP + Uridine <=> UDP + UMP (R00967). Catalysed by uridine kinase: udk.
- UMP <=> Uridine. GTP + Uridine <=> GDP + UMP (R00968, EC 2.7.1.48). Catalysed by uridine kinase: udk.
- UMP <=> Uridine. ITP + Uridine <=> IDP + UMP (R00970). Catalysed by uridine kinase: udk.
- UMP <=> Uridine. dGTP + Uridine <=> dGDP + UMP (R01880). Catalysed by uridine kinase: udk.
- UMP <=> Uridine. dTTP + Uridine <=> dTDP + UMP (R02097). Catalysed by uridine kinase: udk.
- UMP <=> Uridine. dCTP + Uridine <=> dCDP + UMP (R02327). Catalysed by uridine kinase: udk.
- UMP <=> Uridine. dUTP + Uridine <=> dUDP + UMP (R02332). Catalysed by uridine kinase: udk.
- UMP <=> Uracil. UMP + H2O <=> Uracil + D-Ribose 5-phosphate (R12955, EC 3.2.2.10). Catalysed by pyrimidine/purine-5'-nucleotide nucleosidase: ppnN.
- Riboflavin <=> FMN. FMN + H2O <=> Riboflavin + Orthophosphate (R00548, EC 3.1.3.102). Catalysed by FMN hydrolase / 5-amino-6-(5-phospho-D-ribitylamino)uracil phosphatase: yigB.
- Thiamin diphosphate <=> Thiamin monophosphate. Thiamin diphosphate + H2O <=> Thiamin monophosphate + Orthophosphate (R00615, EC 3.6.1.-). Catalysed by ribosome biogenesis GTPase / thiamine phosphate phosphatase: rsgA.
- Inositol 1-phosphate <=> myo-Inositol. Inositol 1-phosphate + H2O <=> myo-Inositol + Orthophosphate (R01185, EC 3.1.3.25). Catalysed by myo-inositol-1(or 4)-monophosphatase: suhB.
- Menaquinone <=> Menaquinol. Menaquinone + H+ + NADH <=> Menaquinol + NAD+ (R02964, EC 1.6.5.2). Catalysed by NAD(P)H dehydrogenase (quinone): wrbA_1 (D210916_16220), wrbA_2 (D210916_22670).
- 4-Hydroxybenzoate <=> 3,4-Dihydroxybenzoate. 4-Hydroxybenzoate + Oxygen + NADPH + H+ <=> 3,4-Dihydroxybenzoate + NADP+ + H2O (R01298, EC 1.14.13.2). Catalysed by p-hydroxybenzoate 3-monooxygenase: pobA (D210916_00740).
- 2-Polyprenyl-6-methoxyphenol <=> 2-Polyprenyl-6-methoxy-1,4-benzoquinone. 2-Polyprenyl-6-methoxyphenol + Oxygen <=> 2-Polyprenyl-6-methoxy-1,4-benzoquinone + H2O (R08773, EC 1.14.13.-). Catalysed by 2-octaprenyl-6-methoxyphenol hydroxylase: ubiH.
- meso-2,6-Diaminoheptanedioate <=> UDP-N-acetylmuramoyl-L-alanyl-gamma-D-glutamyl-meso-2,6-diaminopimelate. ATP + UDP-N-acetylmuramoyl-L-alanyl-D-glutamate + meso-2,6-Diaminoheptanedioate <=> ADP + Orthophosphate + UDP-N-acetylmuramoyl-L-alanyl-gamma-D-glutamyl-meso-2,6-diaminopimelate (R02788, EC 6.3.2.13). Catalysed by UDP-N-acetylmuramoyl-L-alanyl-D-glutamate--2,6-diaminopimelate ligase: murE (D210916_06360).
- UDP-N-acetylmuramoyl-L-alanyl-gamma-D-glutamyl-meso-2,6-diaminopimelate <=> UDP-N-acetylmuramoyl-L-alanyl-D-glutamyl-6-carboxy-L-lysyl-D-alanyl-D-alanine. ATP + UDP-N-acetylmuramoyl-L-alanyl-gamma-D-glutamyl-meso-2,6-diaminopimelate + D-Alanyl-D-alanine <=> ADP + Orthophosphate + UDP-N-acetylmuramoyl-L-alanyl-D-glutamyl-6-carboxy-L-lysyl-D-alanyl-D-alanine (R04617, EC 6.3.2.10). Catalysed by UDP-N-acetylmuramoyl-tripeptide--D-alanyl-D-alanine ligase: murF (D210916_06370).
- UDP-N-acetylmuramoyl-L-alanyl-D-glutamyl-6-carboxy-L-lysyl-D-alanyl-D-alanine <=> Undecaprenyl-diphospho-N-acetylmuramoyl-L-alanyl-D-glutamyl-meso-2,6-diaminopimeloyl-D-alanyl-D-alanine. UDP-N-acetylmuramoyl-L-alanyl-D-glutamyl-6-carboxy-L-lysyl-D-alanyl-D-alanine + di-trans,poly-cis-Undecaprenyl phosphate <=> UMP + Undecaprenyl-diphospho-N-acetylmuramoyl-L-alanyl-D-glutamyl-meso-2,6-diaminopimeloyl-D-alanyl-D-alanine (R05630, EC 2.7.8.13). Catalysed by phospho-N-acetylmuramoyl-pentapeptide-transferase: mraY (D210916_06380).
- Undecaprenyl-diphospho-N-acetylmuramoyl-L-alanyl-D-glutamyl-meso-2,6-diaminopimeloyl-D-alanyl-D-alanine <=> Undecaprenyl-diphospho-N-acetylmuramoyl-(N-acetylglucosamine)-L-alanyl-D-glutamyl-meso-2,6-diaminopimeloyl-D-alanyl-D-alanine. Undecaprenyl-diphospho-N-acetylmuramoyl-L-alanyl-D-glutamyl-meso-2,6-diaminopimeloyl-D-alanyl-D-alanine + UDP-N-acetyl-alpha-D-glucosamine <=> Undecaprenyl-diphospho-N-acetylmuramoyl-(N-acetylglucosamine)-L-alanyl-D-glutamyl-meso-2,6-diaminopimeloyl-D-alanyl-D-alanine + UDP (R05032, EC 2.4.1.227). Catalysed by UDP-N-acetylglucosamine--N-acetylmuramyl-(pentapeptide) pyrophosphoryl-undecaprenol N-acetylglucosamine transferase: murG (D210916_06410).
- UDP-glucose <=> D-Glucose 1-phosphate. UDP-glucose + H2O <=> UMP + D-Glucose 1-phosphate (R00287, EC 3.6.1.9). Catalysed by nucleoside triphosphate diphosphatase: mazG.
- Sucrose <=> D-Fructose. Sucrose + Amylose <=> D-Fructose + Amylose (R01823, EC 2.4.1.4). Catalysed by amylosucrase: D210916_29120.
- alpha,alpha-Trehalose <=> D-Glucose. alpha,alpha-Trehalose + H2O <=> 2 D-Glucose (R00010, EC 3.2.1.28). Catalysed by alpha,alpha-trehalase: D210916_35210.
- UDP-glucose <=> Cellulose. UDP-glucose + Cellulose <=> UDP + Cellulose (R02889, EC 2.4.1.12). Catalysed by cellulose synthase (UDP-forming): bcsA (D210916_26520).
- Cellobiose <=> D-Glucose. Cellobiose + H2O <=> 2 D-Glucose (R00306, EC 3.2.1.21). Catalysed by beta-glucosidase: D210916_29840.
- Cellodextrin <=> Cellobiose. Cellodextrin + (n-2) H2O <=> (n-2) D-Glucose + Cellobiose (R02887, EC 3.2.1.21). Catalysed by beta-glucosidase: D210916_29840.
- beta-D-Glucoside <=> D-Glucose. beta-D-Glucoside + H2O <=> D-Glucose + ROH (R03527, EC 3.2.1.21). Catalysed by beta-glucosidase: D210916_29840.
- 3-Hydroxyanthranilate <=> Cinnavalininate. 2 3-Hydroxyanthranilate + 4 Oxygen <=> Cinnavalininate + 2 Superoxide + 2 Hydrogen peroxide + 2 H+ (R02670, EC 1.11.1.21). Catalysed by catalase-peroxidase: katG_1, katG_2.
- Nicotinate D-ribonucleotide <=> Deamino-NAD+. Deamino-NAD+ + H2O <=> AMP + Nicotinate D-ribonucleotide (R03004, EC 3.6.1.22, 3.6.1.9). Catalysed by NAD+ diphosphatase: nudC (D210916_29480); nucleoside triphosphate diphosphatase: mazG.
- NAD+ <=> NADP+. ATP + NAD+ <=> ADP + NADP+ (R00104, EC 2.7.1.23). Catalysed by NAD+ kinase: nadK (D210916_19680).
- NAD+ <=> NADP+. NADPH + NAD+ <=> NADP+ + NADH (R00112, EC 1.6.1.1). Catalysed by NAD(P) transhydrogenase: sthA (D210916_25920).
- dGDP <=> dGTP. dGTP + Pyruvate <=> dGDP + Phosphoenolpyruvate (R01858, EC 2.7.1.40). Catalysed by pyruvate kinase: pyk.
- dGDP <=> dGMP. ATP + dGMP <=> ADP + dGDP (R02090, EC 2.7.4.8). Catalysed by guanylate kinase: gmk.
- dCDP <=> dCMP. ATP + dCMP <=> ADP + dCDP (R01665, EC 2.7.4.25). Catalysed by CMP/dCMP kinase: cmk.
- L-Alanine <=> Pyruvate. L-Alanine + NAD+ + H2O <=> Pyruvate + Ammonia + NADH + H+ (R00396, EC 1.4.1.1). Catalysed by alanine dehydrogenase: ald (D210916_15920).
- L-Alanine <=> D-Alanine (R00401, EC 5.1.1.1). Catalysed by alanine racemase: alr (D210916_02040).
- Indole <=> L-Tryptophan. L-Serine + Indole <=> L-Tryptophan + H2O (R00674, EC 4.2.1.20). Catalysed by tryptophan synthase alpha chain: trpA.
- 2-Dehydro-3-deoxy-D-gluconate <=> (4S)-4,6-Dihydroxy-2,5-dioxohexanoate. 2-Dehydro-3-deoxy-D-gluconate + NAD+ <=> (4S)-4,6-Dihydroxy-2,5-dioxohexanoate + NADH + H+ (R01542, EC 1.1.1.127). Catalysed by 2-dehydro-3-deoxy-D-gluconate 5-dehydrogenase: kduD (D210916_11500).
- Thiamine <=> Thiamin monophosphate. ATP + Thiamine <=> ADP + Thiamin monophosphate (R02134, EC 2.7.1.89). Catalysed by thiamine kinase: D210916_21950.
- dTTP <=> dTMP. dTTP + H2O <=> dTMP + Diphosphate (R11323, EC 3.6.1.9). Catalysed by nucleoside triphosphate diphosphatase: mazG.
- dTMP <=> Thymine. dTMP + H2O <=> Thymine + 2-Deoxy-D-ribose 1-phosphate (R12956, EC 3.2.2.10). Catalysed by pyrimidine/purine-5'-nucleotide nucleosidase: ppnN.
- Thymidine <=> dTMP. dTMP + H2O <=> Thymidine + Orthophosphate (R01569, EC 3.1.3.89). Catalysed by 5'-deoxynucleotidase: yfbR_1, yfbR_2.
- 7,8-Diaminononanoate <=> 8-Amino-7-(carboxyamino)nonanoate. 7,8-Diaminononanoate + CO2 <=> 8-Amino-7-(carboxyamino)nonanoate (R12933, EC 6.3.3.3). Catalysed by dethiobiotin synthetase: bioD.
- 3-Hydroxypimeloyl-CoA <=> 3-Oxopimeloyl-CoA. 3-Hydroxypimeloyl-CoA + NAD+ <=> 3-Oxopimeloyl-CoA + NADH + H+ (R05305, EC 1.1.1.35). Catalysed by 3-hydroxyacyl-CoA dehydrogenase / enoyl-CoA hydratase / 3-hydroxybutyryl-CoA epimerase: fadJ; 3-hydroxyacyl-CoA dehydrogenase / enoyl-CoA hydratase / 3-hydroxybutyryl-CoA epimerase / enoyl-CoA isomerase: fadB.
- Biotin <=> Biotinyl-5'-AMP. ATP + Biotin <=> Diphosphate + Biotinyl-5'-AMP (R01074, EC 6.3.4.15). Catalysed by BirA family transcriptional regulator, biotin operon repressor / biotin---[acetyl-CoA-carboxylase] ligase: birA (D210916_27180).
- Biotinyl-5'-AMP <=> Holo-[carboxylase]. Biotinyl-5'-AMP + Apo-[carboxylase] <=> AMP + Holo-[carboxylase] (R05145, EC 6.3.4.15). Catalysed by BirA family transcriptional regulator, biotin operon repressor / biotin---[acetyl-CoA-carboxylase] ligase: birA.
- Maltose <=> D-Glucose. Amylose + n D-Glucose <=> n Maltose (R05196, EC 2.4.1.25). Catalysed by 4-alpha-glucanotransferase: malQ.
- Tetrahydrobiopterin <=> 4a-Hydroxytetrahydrobiopterin. L-Phenylalanine + Tetrahydrobiopterin + Oxygen <=> L-Tyrosine + 4a-Hydroxytetrahydrobiopterin (R07211, EC 1.14.16.1). Catalysed by phenylalanine-4-hydroxylase: phhA.
- Tetrahydrobiopterin <=> 7,8-Dihydrobiopterin. Tetrahydrobiopterin + NADP+ <=> 7,8-Dihydrobiopterin + NADPH + H+ (R11765, EC 1.5.1.3). Catalysed by dihydrofolate reductase: folA.
- Naringenin <=> Naringenin 7-O-beta-D-glucoside. Naringenin 7-O-beta-D-glucoside + H2O <=> Naringenin + beta-D-Glucose (R13081, EC 3.2.1.21). Catalysed by beta-glucosidase: D210916_29840.
- (S)-4-Hydroxymandelonitrile <=> Dhurrin. Dhurrin + H2O <=> (S)-4-Hydroxymandelonitrile + beta-D-Glucose (R10035, EC 3.2.1.21). Catalysed by beta-glucosidase: D210916_29840.
- S-Formylglutathione <=> Formate. S-Formylglutathione + H2O <=> Formate + Glutathione (R00527, EC 3.1.2.12). Catalysed by S-formylglutathione hydrolase: fghA (D210916_26330).
- Propanoate <=> Propanoyl-CoA. ATP + Propanoate + CoA <=> AMP + Diphosphate + Propanoyl-CoA (R00925, EC 6.2.1.1). Catalysed by acetyl-CoA synthetase: acs.
- Propanoate <=> Propanoyl phosphate. ATP + Propanoate <=> ADP + Propanoyl phosphate (R01353, EC 2.7.2.1). Catalysed by acetate kinase: ackA.
- D-Tagatose 6-phosphate <=> D-Tagatose 1,6-bisphosphate. D-Tagatose 6-phosphate + ATP <=> D-Tagatose 1,6-bisphosphate + ADP (R03236, EC 2.7.1.11). Catalysed by 6-phosphofructokinase 1: pfkA.
- D-Tagatose 6-phosphate <=> D-Tagatose 1,6-bisphosphate. CTP + D-Tagatose 6-phosphate <=> CDP + D-Tagatose 1,6-bisphosphate (R03237, EC 2.7.1.11). Catalysed by 6-phosphofructokinase 1: pfkA.
- D-Tagatose 6-phosphate <=> D-Tagatose 1,6-bisphosphate. UTP + D-Tagatose 6-phosphate <=> UDP + D-Tagatose 1,6-bisphosphate (R03238, EC 2.7.1.11). Catalysed by 6-phosphofructokinase 1: pfkA.
- D-Tagatose 6-phosphate <=> D-Tagatose 1,6-bisphosphate. ITP + D-Tagatose 6-phosphate <=> IDP + D-Tagatose 1,6-bisphosphate (R03239, EC 2.7.1.11). Catalysed by 6-phosphofructokinase 1: pfkA.
- myo-Inositol 4-phosphate <=> myo-Inositol. myo-Inositol 4-phosphate + H2O <=> myo-Inositol + Orthophosphate (R01186, EC 3.1.3.25). Catalysed by myo-inositol-1(or 4)-monophosphatase: suhB.
- L-Glutamate 5-semialdehyde <=> L-Glutamate. L-Glutamate 5-semialdehyde + NAD+ + H2O <=> L-Glutamate + NADH + H+ (R00245, EC 1.2.1.88). Catalysed by RHH-type transcriptional regulator, proline utilization regulon repressor / proline dehydrogenase / delta 1-pyrroline-5-carboxylate dehydrogenase: putA.
- 3'-Phosphoadenylyl sulfate <=> Adenylyl sulfate. 3'-Phosphoadenylyl sulfate + H2O <=> Adenylyl sulfate + Orthophosphate (R00508, EC 3.1.3.7). Catalysed by 3'(2'), 5'-bisphosphate nucleotidase: cysQ_1 (D210916_21150), cysQ_2 (D210916_31480).
- Parapyruvate <=> Pyruvate. Parapyruvate <=> 2 Pyruvate (R00008, EC 4.1.3.17). Catalysed by 4-hydroxy-4-methyl-2-oxoglutarate aldolase: D210916_00710.
- sn-Glycerol 3-phosphate <=> Glycerone phosphate. sn-Glycerol 3-phosphate + NAD+ <=> Glycerone phosphate + NADH + H+ (R00842, EC 1.1.1.94). Catalysed by glycerol-3-phosphate dehydrogenase (NAD(P)+): gpsA (D210916_01470).
- sn-Glycerol 3-phosphate <=> Glycerone phosphate. sn-Glycerol 3-phosphate + NADP+ <=> Glycerone phosphate + NADPH + H+ (R00844, EC 1.1.1.94). Catalysed by glycerol-3-phosphate dehydrogenase (NAD(P)+): gpsA.
- sn-Glycerol 3-phosphate <=> Glycerol. ATP + Glycerol <=> ADP + sn-Glycerol 3-phosphate (R00847, EC 2.7.1.30). Catalysed by glycerol kinase: glpK (D210916_34840).
- 1,2-Diacyl-sn-glycerol <=> Phosphatidate. ATP + 1,2-Diacyl-sn-glycerol <=> ADP + Phosphatidate (R02240, EC 2.7.1.107). Catalysed by diacylglycerol kinase (ATP): D210916_15300.
- N-Acetyl-D-glucosamine 6-phosphate <=> D-Glucosamine 6-phosphate. N-Acetyl-D-glucosamine 6-phosphate + H2O <=> D-Glucosamine 6-phosphate + Acetate (R02059, EC 3.5.1.25). Catalysed by N-acetylglucosamine-6-phosphate deacetylase: nagA_1 (D210916_05360), nagA_2 (D210916_06930).
- N-Acetyl-D-glucosamine 6-phosphate <=> N-Acetylmuramic acid 6-phosphate. (R)-Lactate + N-Acetyl-D-glucosamine 6-phosphate <=> N-Acetylmuramic acid 6-phosphate + H2O (R08555, EC 4.2.1.126). Catalysed by N-acetylmuramic acid 6-phosphate etherase: murQ (D210916_02030).
- CDP-diacylglycerol <=> Phosphatidylglycerophosphate. CDP-diacylglycerol + sn-Glycerol 3-phosphate <=> CMP + Phosphatidylglycerophosphate (R01801, EC 2.7.8.5). Catalysed by CDP-diacylglycerol---glycerol-3-phosphate 3-phosphatidyltransferase: pgsA (D210916_15650).
- D-Glucose 6-phosphate <=> D-Glucose. ATP + D-Glucose <=> ADP + D-Glucose 6-phosphate (R00299, EC 2.7.1.2). Catalysed by glucokinase: glk.
- D-Glucose 6-phosphate <=> D-Fructose 6-phosphate (R00771, EC 5.3.1.9). Catalysed by glucose-6-phosphate isomerase: pgi.
- Glutathione <=> Cys-Gly. Glutathione + H2O <=> Cys-Gly + L-Glutamate (R00494, EC 3.4.19.13). Catalysed by gamma-glutamyltranspeptidase / glutathione hydrolase: ggt_1 (D210916_00850), ggt_2 (D210916_01980), ggt_3 (D210916_16550).
- Cys-Gly <=> Glycine + L-Cysteine. Cys-Gly + H2O <=> L-Cysteine + Glycine (R00899, EC 3.4.11.1, 3.4.11.2, 3.4.11.23). Catalysed by leucyl aminopeptidase: pepA (D210916_25430); aminopeptidase N: pepN (D210916_15050); PepB aminopeptidase: pepB (D210916_28520).
- Glutathione <=> (5-L-Glutamyl)-L-amino acid. Glutathione + L-Amino acid <=> Cys-Gly + (5-L-Glutamyl)-L-amino acid (R01262, EC 2.3.2.2). Catalysed by gamma-glutamyltranspeptidase / glutathione hydrolase: ggt_1, ggt_2, ggt_3.
- R-S-Glutathione <=> R-S-Cysteinylglycine. R-S-Glutathione + H2O <=> R-S-Cysteinylglycine + L-Glutamate (R03916, EC 2.3.2.2). Catalysed by gamma-glutamyltranspeptidase / glutathione hydrolase: ggt_1, ggt_2, ggt_3.
- R-S-Cysteinylglycine <=> S-Substituted L-cysteine. R-S-Cysteinylglycine + H2O <=> S-Substituted L-cysteine + Glycine (R04951, EC 3.4.11.1, 3.4.11.2, 3.4.11.23). Catalysed by leucyl aminopeptidase: pepA; aminopeptidase N: pepN; PepB aminopeptidase: pepB.
- Glutathione disulfide <=> Glutathione. 2 Glutathione + NADP+ <=> Glutathione disulfide + NADPH + H+ (R00115, EC 1.8.1.7). Catalysed by glutathione reductase (NADPH): gorA (D210916_28050).
- Glutathione disulfide <=> Glutathione. 2 Glutathione + ROOH <=> Glutathione disulfide + H2O + ROH (R12578, EC 1.11.1.27). Catalysed by glutaredoxin/glutathione-dependent peroxiredoxin: D210916_33830.
- Peptide <=> L-Proline. Peptide + H2O <=> L-Proline + Peptide (R00135, EC 3.4.11.5). Catalysed by proline iminopeptidase: pip (D210916_28390).
- 4-Carboxy-4-hydroxy-2-oxoadipate <=> Oxaloacetate. 4-Carboxy-4-hydroxy-2-oxoadipate <=> Oxaloacetate + Pyruvate (R00350, EC 4.1.3.17). Catalysed by 4-hydroxy-4-methyl-2-oxoglutarate aldolase: D210916_00710.
- L-Asparagine <=> L-Aspartate. L-Asparagine + H2O <=> L-Aspartate + Ammonia (R00485, EC 3.5.1.1). Catalysed by L-asparaginase: ansA (D210916_13390).
- ITP <=> IDP. ITP + H2O <=> IDP + Orthophosphate (R00719, EC 3.6.1.73). Catalysed by inosine/xanthosine triphosphatase: yjjX (D210916_31450).
- ITP <=> IMP. ITP + H2O <=> IMP + Diphosphate (R00720, EC 3.6.1.66, 3.6.1.8). Catalysed by nucleoside triphosphate diphosphatase: mazG.
- ITP <=> IDP. ATP + IDP <=> ADP + ITP (R00722, EC 2.7.4.6). Catalysed by nucleoside-diphosphate kinase: ndk.
- ADP-ribose <=> D-Ribose 5-phosphate. ADP-ribose + H2O <=> AMP + D-Ribose 5-phosphate (R01054, EC 3.6.1.13, 3.6.1.-). Catalysed by ADP-ribose diphosphatase: nudF (D210916_02930); ADP compounds hydrolase: nudE (D210916_31470).
- D-Xylose <=> D-Xylulose (R01432, EC 5.3.1.5). Catalysed by xylose isomerase: xylA.
- Deoxycytidine <=> dCMP. dCMP + H2O <=> Deoxycytidine + Orthophosphate (R01664, EC 3.1.3.89). Catalysed by 5'-deoxynucleotidase: yfbR_1, yfbR_2.
- O-Acetyl-L-homoserine <=> L-Homoserine. Acetyl-CoA + L-Homoserine <=> CoA + O-Acetyl-L-homoserine (R01776, EC 2.3.1.31). Catalysed by homoserine O-succinyltransferase/O-acetyltransferase: metA.
- Glutathionylspermidine <=> Spermidine + Glutathione. ATP + Glutathione + Spermidine <=> ADP + Orthophosphate + Glutathionylspermidine (R01917, EC 6.3.1.8). Catalysed by glutathionylspermidine amidase/synthetase: gss (D210916_02840).
- Glutathionylspermidine <=> Spermidine + Glutathione. Glutathionylspermidine + H2O <=> Glutathione + Spermidine (R01918, EC 3.5.1.78). Catalysed by glutathionylspermidine amidase/synthetase: gss.
- Mannitol <=> D-Mannitol 1-phosphate. D-Mannitol 1-phosphate + H2O <=> Mannitol + Orthophosphate (R02167, EC 3.1.3.22). Catalysed by mannitol-1-/sugar-/sorbitol-6-/2-deoxyglucose-6-phosphatase: hxpB (D210916_09360).
- Nicotinamide D-ribonucleotide <=> NAD+. NAD+ + H2O <=> AMP + Nicotinamide D-ribonucleotide (R00103, EC 3.6.1.22, 3.6.1.9). Catalysed by NAD+ diphosphatase: nudC; nucleoside triphosphate diphosphatase: mazG.
- Nicotinamide D-ribonucleotide <=> NAD+. ATP + Nicotinamide D-ribonucleotide <=> Diphosphate + NAD+ (R00137, EC 2.7.7.18). Catalysed by nicotinate-nucleotide adenylyltransferase: nadD.
- Deoxyuridine <=> dUMP. dUMP + H2O <=> Deoxyuridine + Orthophosphate (R02102, EC 3.1.3.89). Catalysed by 5'-deoxynucleotidase: yfbR_1, yfbR_2.
- (R)-S-Lactoylglutathione <=> Methylglyoxal. (R)-S-Lactoylglutathione <=> Glutathione + Methylglyoxal (R02530, EC 4.4.1.5). Catalysed by lactoylglutathione lyase: gloA (D210916_21430).
- beta-D-Fructose 6-phosphate <=> alpha-D-Glucose 6-phosphate. alpha-D-Glucose 6-phosphate <=> beta-D-Fructose 6-phosphate (R02740, EC 5.3.1.9). Catalysed by glucose-6-phosphate isomerase: pgi.
- (3R)-3-Hydroxyacyl-[acyl-carrier protein] <=> trans-2,3-Dehydroacyl-[acyl-carrier protein]. (3R)-3-Hydroxyacyl-[acyl-carrier protein] <=> trans-2,3-Dehydroacyl-[acyl-carrier protein] + H2O (R10208, EC 4.2.1.59). Catalysed by 3-hydroxyacyl-[acyl-carrier protein] dehydratase / trans-2-decenoyl-[acyl-carrier protein] isomerase: fabA.
- UDP-N-acetylmuramoyl-L-alanine <=> UDP-N-acetylmuramoyl-L-alanyl-D-glutamate. ATP + UDP-N-acetylmuramoyl-L-alanine + D-Glutamate <=> ADP + Orthophosphate + UDP-N-acetylmuramoyl-L-alanyl-D-glutamate (R02783, EC 6.3.2.9). Catalysed by UDP-N-acetylmuramoylalanine--D-glutamate ligase: murD (D210916_06390).
- UDP-N-acetylmuramoyl-L-alanyl-gamma-D-glutamyl-L-lysine <=> UDPMurNAc(oyl-L-Ala-D-gamma-Glu-L-Lys-D-Ala-D-Ala). ATP + UDP-N-acetylmuramoyl-L-alanyl-gamma-D-glutamyl-L-lysine + D-Alanyl-D-alanine <=> ADP + Orthophosphate + UDPMurNAc(oyl-L-Ala-D-gamma-Glu-L-Lys-D-Ala-D-Ala) (R04573, EC 6.3.2.10). Catalysed by UDP-N-acetylmuramoyl-tripeptide--D-alanyl-D-alanine ligase: murF.
- UDPMurNAc(oyl-L-Ala-D-gamma-Glu-L-Lys-D-Ala-D-Ala) <=> MurAc(oyl-L-Ala-D-gamma-Glu-L-Lys-D-Ala-D-Ala)-diphospho-undecaprenol. UDPMurNAc(oyl-L-Ala-D-gamma-Glu-L-Lys-D-Ala-D-Ala) + di-trans,poly-cis-Undecaprenyl phosphate <=> UMP + MurAc(oyl-L-Ala-D-gamma-Glu-L-Lys-D-Ala-D-Ala)-diphospho-undecaprenol (R05629, EC 2.7.8.13). Catalysed by phospho-N-acetylmuramoyl-pentapeptide-transferase: mraY.
- MurAc(oyl-L-Ala-D-gamma-Glu-L-Lys-D-Ala-D-Ala)-diphospho-undecaprenol <=> Undecaprenyl-diphospho-N-acetylmuramoyl-(N-acetylglucosamine)-L-alanyl-gamma-D-glutamyl-L-lysyl-D-alanyl-D-alanine. MurAc(oyl-L-Ala-D-gamma-Glu-L-Lys-D-Ala-D-Ala)-diphospho-undecaprenol + UDP-N-acetyl-alpha-D-glucosamine <=> Undecaprenyl-diphospho-N-acetylmuramoyl-(N-acetylglucosamine)-L-alanyl-gamma-D-glutamyl-L-lysyl-D-alanyl-D-alanine + UDP (R05662, EC 2.4.1.227). Catalysed by UDP-N-acetylglucosamine--N-acetylmuramyl-(pentapeptide) pyrophosphoryl-undecaprenol N-acetylglucosamine transferase: murG.
- Cyanate <=> Carbamate. Cyanate + H+ + HCO3- <=> CO2 + Carbamate (R03546, EC 4.2.1.104). Catalysed by cyanate lyase: cynS (D210916_18780).
- Carbamate <=> Carbamoyl phosphate. ATP + Carbamate <=> ADP + Carbamoyl phosphate (R01395, EC 6.3.5.5). Catalysed by carbamoyl-phosphate synthase large subunit: carB; carbamoyl-phosphate synthase small subunit: carA.
- Glutaminyl-tRNA <=> L-Glutamine. ATP + L-Glutamine + tRNA(Gln) <=> AMP + Diphosphate + Glutaminyl-tRNA (R03652, EC 6.1.1.18). Catalysed by glutaminyl-tRNA synthetase: glnS (D210916_14410).
- Phylloquinone <=> Phylloquinol. Phylloquinone + NADH + H+ <=> Phylloquinol + NAD+ (R03816, EC 1.6.5.2). Catalysed by NAD(P)H dehydrogenase (quinone): wrbA_1, wrbA_2.
- 3-Hydroxyisovaleryl-CoA <=> 3-Methylcrotonyl-CoA. 3-Hydroxyisovaleryl-CoA <=> 3-Methylcrotonyl-CoA + H2O (R04137, EC 4.2.1.17). Catalysed by 3-hydroxyacyl-CoA dehydrogenase / enoyl-CoA hydratase / 3-hydroxybutyryl-CoA epimerase: fadJ; 3-hydroxyacyl-CoA dehydrogenase / enoyl-CoA hydratase / 3-hydroxybutyryl-CoA epimerase / enoyl-CoA isomerase: fadB.
- (2S,3S)-3-Hydroxy-2-methylbutanoyl-CoA <=> 2-Methylacetoacetyl-CoA. (2S,3S)-3-Hydroxy-2-methylbutanoyl-CoA + NAD+ <=> 2-Methylacetoacetyl-CoA + NADH + H+ (R04203, EC 1.1.1.35). Catalysed by 3-hydroxyacyl-CoA dehydrogenase / enoyl-CoA hydratase / 3-hydroxybutyryl-CoA epimerase: fadJ; 3-hydroxyacyl-CoA dehydrogenase / enoyl-CoA hydratase / 3-hydroxybutyryl-CoA epimerase / enoyl-CoA isomerase: fadB.
- (2S,3S)-3-Hydroxy-2-methylbutanoyl-CoA <=> 2-Methylbut-2-enoyl-CoA. (2S,3S)-3-Hydroxy-2-methylbutanoyl-CoA <=> 2-Methylbut-2-enoyl-CoA + H2O (R04204, EC 4.2.1.17). Catalysed by 3-hydroxyacyl-CoA dehydrogenase / enoyl-CoA hydratase / 3-hydroxybutyryl-CoA epimerase: fadJ; 3-hydroxyacyl-CoA dehydrogenase / enoyl-CoA hydratase / 3-hydroxybutyryl-CoA epimerase / enoyl-CoA isomerase: fadB.
- (1E)-4-Oxobut-1-ene-1,2,4-tricarboxylate <=> (1E,3E)-4-Hydroxybuta-1,3-diene-1,2,4-tricarboxylate (R07839, EC 5.3.2.8). Catalysed by 4-oxalomesaconate tautomerase: D210916_00700.
- Reduced riboflavin <=> Riboflavin. Reduced riboflavin + NADP+ <=> Riboflavin + NADPH + H+ (R05707, EC 1.5.1.41). Catalysed by NAD(P)H-flavin reductase: fre.
- Reduced riboflavin <=> Riboflavin. Reduced riboflavin + NAD+ <=> Riboflavin + NADH + H+ (R09750, EC 1.5.1.41). Catalysed by NAD(P)H-flavin reductase: fre.
- Linamarin <=> Acetone cyanohydrin. Linamarin + H2O <=> Acetone cyanohydrin + beta-D-Glucose (R10040, EC 3.2.1.21). Catalysed by beta-glucosidase: D210916_29840.
- (S)-2-Aminobutanoate <=> gamma-L-Glutamyl-L-2-aminobutyrate. ATP + L-Glutamate + (S)-2-Aminobutanoate <=> ADP + Orthophosphate + gamma-L-Glutamyl-L-2-aminobutyrate (R10993, EC 6.3.2.2). Catalysed by glutamate---cysteine ligase: gshA.
- gamma-L-Glutamyl-L-2-aminobutyrate <=> Ophthalmate. ATP + gamma-L-Glutamyl-L-2-aminobutyrate + Glycine <=> ADP + Orthophosphate + Ophthalmate (R10994, EC 6.3.2.3). Catalysed by glutathione synthase: gshB.
- Acyl-[acyl-carrier protein] <=> Acyl phosphate. Acyl-[acyl-carrier protein] + Orthophosphate <=> Acyl phosphate + Acyl-carrier protein (R12240, EC 2.3.1.274). Catalysed by phosphate acyltransferase: plsX (D210916_17180).
- Daidzin <=> Daidzein. Daidzin + H2O <=> Daidzein + beta-D-Glucose (R13051, EC 3.2.1.21). Catalysed by beta-glucosidase: D210916_29840.
- Acyl-[acyl-carrier protein] + Malonyl-[acyl-carrier protein] <=> 3-Oxoacyl-[acyl-carrier protein] + CO2 + Acyl-carrier protein (R02768, EC 2.3.1.179, 2.3.1.41). Catalysed by 3-oxoacyl-[acyl-carrier-protein] synthase I: fabB; 3-oxoacyl-[acyl-carrier-protein] synthase II: fabF.

[Other genes on the map]
- ccoN (D210916_15380): cytochrome c oxidase cbb3-type subunit I [K00404; EC 7.1.1.9]
- ccoO (D210916_15390): cytochrome c oxidase cbb3-type subunit II [K00405]
- ccoP (D210916_15410): cytochrome c oxidase cbb3-type subunit III [K00406]
- petA (D210916_04260): ubiquinol-cytochrome c reductase iron-sulfur subunit [K00411; EC 7.1.1.8]
- atpB (D210916_32570): F-type H+-transporting ATPase subunit a [K02108]
- atpF (D210916_32550): F-type H+-transporting ATPase subunit b [K02109]
- atpA (D210916_32530): F-type H+/Na+-transporting ATPase subunit alpha [K02111; EC 7.1.2.2, 7.2.2.1]
- atpD (D210916_32510): F-type H+/Na+-transporting ATPase subunit beta [K02112; EC 7.1.2.2, 7.2.2.1]
- atpH (D210916_32540): F-type H+-transporting ATPase subunit delta [K02113]
- D210916_32500: F0F1 ATP synthase subunit epsilon [K02114]
- atpG (D210916_32520): F-type H+-transporting ATPase subunit gamma [K02115]
- ctaD (D210916_31850): cytochrome c oxidase subunit I [K02274; EC 7.1.1.9]
- D210916_06350: peptidoglycan glycosyltransferase FtsI [K03587; EC 3.4.16.4]
- mrcB (D210916_00610): penicillin-binding protein 1B [K05365; EC 2.4.99.28, 3.4.16.4]
- mrdA (D210916_13460): penicillin-binding protein 2 [K05515; EC 3.4.16.4]
- D210916_13430: serine hydrolase [K07258; EC 3.4.16.4]

[Modules complete in this genome]
- Valine/isoleucine biosynthesis, pyruvate => valine / 2-oxobutanoate => isoleucine (M00019)
- Shikimate pathway, phosphoenolpyruvate + erythrose-4P => chorismate (M00022)
- Tryptophan biosynthesis, chorismate => tryptophan (M00023)
- Histidine biosynthesis, PRPP => histidine (M00026)
- De novo purine biosynthesis, PRPP + glutamine => IMP (M00048)
- Adenine ribonucleotide biosynthesis, IMP => ADP,ATP (M00049)
- Pyrimidine ribonucleotide biosynthesis, UMP => UDP/UTP,CDP/CTP (M00052)
- Cytochrome c oxidase, cbb3-type (M00156)
- Leucine degradation, leucine => acetoacetate + acetyl-CoA (M00036)
- CMP-KDO biosynthesis, ribulose-5P => CMP-KDO (M00063)
- Succinate dehydrogenase, prokaryotes (M00149)
- Citrate cycle, first carbon oxidation, oxaloacetate => 2-oxoglutarate (M00010)
- Citrate cycle, second carbon oxidation, 2-oxoglutarate => oxaloacetate (M00011)
- Glyoxylate cycle (M00012)
- Glycolysis, core module involving three-carbon compounds (M00002)
- Gluconeogenesis, oxaloacetate => fructose-6P (M00003)
- Pentose phosphate pathway, oxidative phase, glucose-6P => ribulose-5P (M00006)
- Glycolysis (Embden-Meyerhof pathway), glucose => pyruvate (M00001)
- Ubiquinone biosynthesis, prokaryotes, chorismate (+ polyprenyl-PP) => ubiquinol (M00117)
- Glutathione biosynthesis, glutamate => glutathione (M00118)
- Pentose phosphate pathway, non-oxidative phase, fructose-6P => ribose-5P (M00007)
- Entner-Doudoroff pathway, glucose-6P => glyceraldehyde-3P + pyruvate (M00008)
- Lysine biosynthesis, succinyl-DAP pathway, aspartate => lysine (M00016)
- Coenzyme A biosynthesis, pantothenate => CoA (M00120)
- Heme biosynthesis, plants and bacteria, glutamate => heme (M00121)
- Biotin biosynthesis, pimeloyl-ACP/CoA => biotin (M00123)
- Pyridoxal phosphate biosynthesis, erythrose-4P => pyridoxal-P (M00124)
- Assimilatory sulfate reduction, sulfate => H2S (M00176)
- Cytochrome bc1 complex respiratory unit (M00151)
- Cytochrome c oxidase, prokaryotes (M00155)
- UDP-Glc biosynthesis, Glc => UDP-Glc (M00549)
- Galactose degradation, Leloir pathway, galactose => alpha-D-glucose-1P (M00632)
- UDP-Gal biosynthesis, Gal => UDP-Gal (M00554)
- Isoleucine biosynthesis, threonine => 2-oxobutanoate => isoleucine (M00570)
- F-type ATPase, prokaryotes and chloroplasts (M00157)
- Phosphate acetyltransferase-acetate kinase pathway, acetyl-CoA => acetate (M00579)
- Leucine biosynthesis, 2-oxoisovalerate => 2-oxoisocaproate (M00432)
- Fatty acid biosynthesis, elongation (M00083)
- CAM (Crassulacean acid metabolism), dark (M00168)
- Pyruvate oxidation, pyruvate => acetyl-CoA (M00307)
- beta-Oxidation (M00087)
- Phosphatidylethanolamine (PE) biosynthesis, PA => PS => PE (M00093)
- Glycogen degradation, glycogen => glucose-6P (M00855)
- dTDP-L-Rha biosynthesis, Glc-1P => dTDP-L-Rha (M00793)
- Glycogen biosynthesis, glucose-1P => glycogen/starch (M00854)
- Lipoic acid biosynthesis, plants and bacteria, octanoyl-ACP => dihydrolipoyl-E2/H (M00881)
- Proline degradation, proline => glutamate (M00970)
- UDP-GlcNAc biosynthesis, prokaryotes, Fru-6P => UDP-GlcNAc (M00909)
- UDP-MurNAc biosynthesis, Fru-6P => UDP-MurNAc (M00995)
- CMP-8eLeg5Ac7Ac biosynthesis, UDP-GlcNAc => CMP-8eLeg5Ac7Ac (M01008)
- Methylcitrate cycle (M00982)
